CMP-8-amino-3,8-dideoxy-D-manno-octulosonate biosynthesis in an organism or community that the file does not name
Subsystem of Generated from BioCyc Pathway/Genome Database (bernardnguyen/RetSynth), a genome-scale metabolic model of an organism or community that the file does not name. It holds 3 reactions and 3 genes.

- 3-deoxy-alpha-D-manno-octulosonate + oxygen -> 3,8-dideoxy-8-oxo-alpha-D-manno-octulosonate + hydrogen peroxide in the CCO-CYTOSOL. RXN-16746 (EC 1.1.3.48), encoded by SO_2477.
- 3,8-dideoxy-8-oxo-alpha-D-manno-octulosonate + L-glutamate <-> 8-amino-3,8-dideoxy-alpha-D-manno-octulosonate + 2-oxoglutarate in the CCO-CYTOSOL. RXN-16747 (EC 2.6.1.109), encoded by SO_2476.
- 8-amino-3,8-dideoxy-alpha-D-manno-octulosonate + CTP -> CMP-8-amino-3,8-dideoxy-alpha-D-manno-octulosonate + diphosphate in the CCO-CYTOSOL. RXN-16748 (EC 2.7.7.90), encoded by SO_2478.

Genes: SO_2477, SO_2478, SO_2476